One subsystem of Draft_meliloti_refined_model (diCenzo-GC/Tn-Core), a genome-scale metabolic model of an organism or community that the file does not name: 3 reactions and 3 genes.
The model file names no subsystems; reactions are grouped by the subsystem or pathway that their identifiers have in BiGG, VMH, KEGG or MetaCyc, so a group may be only a fragment of its pathway.

- NAD + 3-Hydroxy-OPC8-CoA <=> H+ + NADH + 3-Oxo-OPC8-CoA in the cytosol. rxn07680 (EC 1.1.1.211, 1.1.1.35), encoded by smc02227 or sma1452 or smc01638. PROTEIN_ASSOCIATION:(smc02227 or sma1452 or smc01638)
- NAD + 3-Hydroxy-OPC4-CoA <=> H+ + NADH + 3-Oxo-OPC4-CoA in the cytosol. rxn07688 (EC 1.1.1.211, 1.1.1.35), encoded by smc01638 or smc02227 or sma1452. PROTEIN_ASSOCIATION:(smc01638 or smc02227 or sma1452)
- NAD + 3-Hydroxy-OPC6-CoA <=> H+ + NADH + 3-Oxo-OPC6-CoA in the cytosol. rxn07684 (EC 1.1.1.211, 1.1.1.35), encoded by sma1452 or smc02227 or smc01638. PROTEIN_ASSOCIATION:(sma1452 or smc02227 or smc01638)

Subsystem: alpha-Linolenic acid metabolism